A KEGG organism pathway
Organism: Pseudomonas aeruginosa PAO1-VE13 (Prokaryotes > Bacteria > other Gammaproteobacteria > Pseudomonas)
Genes are placed on KEGG's reference pathway by orthology. The organism may not use every step.

Interactions and regulation (reference wiring, genes placed by orthology):
Key: -> activation, -| inhibition, => induced expression, =| repressed expression, --- binding, -+- dissociation, ..> indirect effect, -/- lost interaction, ... state change.
ptsP -> N297_3683 [fruA] (phosphorylation)
pfkB is linked to beta-D-Fructose 1,6-bisphosphate (relation type not given)
N-Acetyl-D-glucosamine is linked to nagE (relation type not given)
nagE is linked to N-Acetyl-D-glucosamine 6-phosphate (relation type not given)
ptsP -> N297_4612 [ptsO] (phosphorylation)
N297_4612 [ptsO] -> ptsN (phosphorylation)
Nitrogen is linked to ptsN (relation type not given)

Genes:
nagE (N297_3885): PTS system, N-acetylglucosamine-specific IIBC component [K02804; EC 2.7.1.193]
ptsP (N297_3685): phosphoenolpyruvate-protein phosphotransferase [K23993; EC 2.7.3.9, 2.7.1.202]
ptsP (N297_3884): phosphoenolpyruvate-protein phosphotransferase [K23993; EC 2.7.3.9, 2.7.1.202]
N297_3683: PTS system, Fru family, IIB component domain protein [K02770; EC 2.7.1.202]
pfkB (N297_3684): 1-phosphofructokinase [K00882; EC 2.7.1.56]
ptsP (N297_346): phosphoenolpyruvate-protein phosphotransferase [K08484; EC 2.7.3.9]
N297_4612: phosphocarrier, HPr family protein [K08485]
ptsN (N297_4610): PTS IIA-like nitrogen-regulatory protein PtsN [K02806; EC 2.7.1.-]

The pathway described above: Phosphotransferase system (PTS) - Pseudomonas aeruginosa PAO1-VE13
KEGG pathway paev02060
Class: Environmental Information Processing > Membrane transport

The phosphoenolpyruvate (PEP)-dependent phosphotransferase system (PTS) is a major mechanism used by bacteria for uptake of carbohydrates, particularly hexoses, hexitols, and disaccharides, where the source of energy is from PEP. The PTS consists of two general components, enzyme I (EI) and histidine phosphocarrier protein (HPr), and of membrane-bound sugar specific permeases (enzymes II). Each enzyme II (EII) complex consists of one or two hydrophobic integral membrane domains (domains C and D) and two hydrophilic domains (domains A and B). EII complexes may exist as distinct proteins or as a single multidomain protein. The PTS catalyzes the uptake of carbohydrates and their conversion into their respective phosphoesters during transport. There are four successive phosphoryl transfers in the PTS. Initial autophosphorylation of EI, using PEP as a substrate, is followed by transfer of the phosphoryl group from EI to HPr. EIIA catalyzes the self-phosphoryl transfer from HPr after which the phosphoryl group is transferred to histidine or cysteine residues of EIIB. The sugar is transported through the membrane-bound EIIC and is phosphorylated by the appropriate sugar-specific EIIB.
